One subsystem of 888746.3 (emmamglass/ProbioticsAndWomensHealth), a genome-scale metabolic model of Streptococcus peroris ATCC 700780: 4 reactions and 4 genes.
The model file names no subsystems; reactions are grouped by the subsystem or pathway that their identifiers have in BiGG, VMH, KEGG or MetaCyc, so a group may be only a fragment of its pathway.
The model names genes by KEGG entries, such as seq:SZO_06540. These are probably homologs, not this organism's own genes.

- L-ribulose-5-phosphate <-> D-Xylulose5-phosphate in the cytosol. L-ribulose-5-phosphate 4-epimerase (EC 5.1.3.4), encoded by seq:SZO_06540.
- UTP + Glucose-1-phosphate <-> PPi + UDP-glucose in the cytosol. GALU (EC 2.7.7.9), encoded by stv:V470_00680.
- Ribitol 5-phosphate + NADP <-> NADPH + H+ + D-Ribulose5-phosphate in the cytosol. D-Ribitol-5-phosphate:NADP+ 2-oxidoreductase (EC 1.1.1.137, 1.1.1.405), encoded by strn:SNAG_1096.
- CTP + Ribitol 5-phosphate <-> CDP-ribitol + PPi in the cytosol. CTP:D-ribitol-5-phosphate cytidylyltransferase (EC 2.7.7.40), encoded by smb:smi_1228.

Genes: seq:SZO_06540, stv:V470_00680, strn:SNAG_1096, smb:smi_1228

Subsystem: Pentose and glucuronate interconversions